A KEGG organism pathway
Organism: Streptomyces malaysiensis subsp. malaysiensis CGMCC0516 (Prokaryotes > Bacteria > Actinomycetota > Streptomyces)
Derived from the reference map by orthology, which does not show that the pathway is active here.
Only part of this genome's gene assignments is listed here.

Reactions:
- Bromoxynil => 3,5-Dibromo-4-hydroxybenzamide. Bromoxynil + H2O <=> 3,5-Dibromo-4-hydroxybenzamide (R07780, EC 4.2.1.84). Catalysed by nitrile hydratase subunit alpha: BV401_03655; nitrile hydratase subunit beta: BV401_03660.
- 5-Fluoromuconolactone => 2-Maleylacetate. 5-Fluoromuconolactone + H2O <=> 2-Maleylacetate + Hydrofluoric acid (R08120, EC 3.1.1.45). Catalysed by carboxymethylenebutenolidase: BV401_03215, BV401_04735, BV401_06575.
- 4-Fluoromuconolactone => 2-Maleylacetate. 4-Fluoromuconolactone + H2O <=> 2-Maleylacetate + Hydrofluoric acid (R08121, EC 3.1.1.45). Catalysed by carboxymethylenebutenolidase: BV401_03215, BV401_04735, BV401_06575.

The pathway described above: Fluorobenzoate degradation - Streptomyces malaysiensis subsp. malaysiensis CGMCC0516
KEGG pathway sauo00364
Class: Metabolism > Xenobiotics biodegradation and metabolism
